One subsystem of 1382924.3 (emmamglass/Bacterial_Pathogens_GENRE_Database), a genome-scale metabolic model of Helicobacter pylori oki422: 12 reactions and 11 genes.
The model file names no subsystems; reactions are grouped by the subsystem or pathway that their identifiers have in BiGG, VMH, KEGG or MetaCyc, so a group may be only a fragment of its pathway.
Identifiers like hpg:HPG27_586 are KEGG genes, often of other species, which seem to stand in for this genome's matching genes.

reaction | equation | compartment | EC | gene rule | PMID
(E)-4-hydroxy-3-methylbut-2-en-1-yl-diphosphate:oxidized ferredoxin | 2-C-methyl-D-erythritol2-4-cyclodiphosphate + 2 Reducedferredoxin + 2 H+ <-> 1-Hydroxy-2-methyl-2-butenyl 4-diphosphate + 2 Oxidizedferredoxin + H2O | cytosol | 1.17.7.1 | hpg:HPG27_586 | -
(E)-4-hydroxy-3-methylbut-2-en-1-yl diphosphate reductase | NADH + H+ + 1-Hydroxy-2-methyl-2-butenyl 4-diphosphate -> DMAPP + H2O + NAD | cytosol | 1.17.1.2 | hpyf:HPOKI422_05560 or piv:NCTC13079_00754 | -
(2E,6E)-farnesyl diphosphate synthetase | Isopentenyldiphosphate + DMAPP -> PPi + H+ + Geranyldiphosphate | cytosol | 2.5.1.1 | hpyf:HPOKI422_04865 | -
(2E,6E)-farnesyl diphosphate synthase | Geranyldiphosphate + Isopentenyldiphosphate -> PPi + H+ + Farnesyldiphosphate | cytosol | 2.5.1.10 | hpyf:HPOKI422_04865 | -
(2E,6E)-Farnesyl-Diphosphate:Isopentenyl-Diphosphate Farnesyltranstransferase (Adding 5 Isopentenyl Units) | 5 Isopentenyldiphosphate + Farnesyldiphosphate -> 5 PPi + Farnesylfarnesylgeraniol + 5 H+ | cytosol | 2.5.1.90 | hpyf:HPOKI422_01505 | -
(E)-4-hydroxy-3-methylbut-2-en-1-yl diphosphate reductase | NADPH + H+ + 1-Hydroxy-2-methyl-2-butenyl 4-diphosphate -> H2O + NADP + Isopentenyldiphosphate | cytosol | 1.17.1.2 | hpyf:HPOKI422_05560 or piv:NCTC13079_00754 | -
Di-Trans,Poly-Cis-Decaprenyl-Diphosphate:Isopentenyl-Diphosphate | trans,trans,cis-Geranylgeranyl diphosphate + 7 Isopentenyldiphosphate -> 7 PPi + 7 H+ + Bactoprenyl diphosphate | cytosol | 2.5.1.31 | hpyb:HPOKI102_06480 | -
1-Deoxy-D-xylulose-5-phosphate isomeroreductase | 2-C-methyl-D-erythritol4-phosphate + NADP <-> 1-deoxy-D-xylulose5-phosphate + NADPH + H+ | cytosol | 1.1.1.267 | hpyc:HPOKI112_01385 | -
CAAX protease | S-Farnesyl protein + H2O <-> Peptide + Protein C-terminal S-farnesyl-L-cysteine | cytosol | 3.4.22.-, 3.4.24.84 | hpyf:HPOKI422_05650 or cgra:CGRAC_1569 | -
Cdp-Me Kinase | 4--cytidine5-diphospho-2-C-methyl-D-erythritol + ATP <-> 2-phospho-4--cytidine5-diphospho-2-C-methyl-D-erythritol + ADP + H+ | cytosol | 2.7.1.148 | hpyb:HPOKI102_07285 | -
2-C-methyl-D-erythritol 2,4-cyclodiphosphate synthase | CMP + 2-C-methyl-D-erythritol2-4-cyclodiphosphate -> 2-phospho-4--cytidine5-diphospho-2-C-methyl-D-erythritol | cytosol | 4.6.1.12 | hpyb:HPOKI102_02445 | -
Hydroxymethylglutaryl-Coa Reductase | 2 NAD + CoA + Mevalonic acid <-> 2 NADH + 2 H+ + HMG-CoA | cytosol | 1.1.1.88 | - | -

Subsystem: Terpenoid backbone biosynthesis